Path2Models BMID000000142446: Glycine, serine and threonine metabolism
Organism: Corynebacterium pseudotuberculosis Cp162
24 reactions and 25 genes.
The model assigns no subsystems; reactions are grouped by the KEGG pathway of their KEGG reaction, so a group may be only a fragment of its pathway. Arrows are two-way because the pipeline did not curate directions.

1. L-serine hydro-lyase (adding homocysteine; L-cystathionine-forming) (MNXR1363_i), EC 4.2.1.22
   H2O + L-cystathionine dizwitterion <-> homocysteine zwitterion + L-serine  (intracellular)
   Genes: Cp162_0618

2. Trimethylaminoacetate:L-homosysteine S-methyltransferase (MNXR949_i), EC 2.1.1.5
   homocysteine zwitterion + betaine <-> N,N-dimethylglycine zwitterion + L-methionine zwitterion  (intracellular)
   Genes: Cp162_1046

3. O-phospho-L-serine phosphohydrolase (MNXR4486_i), EC 3.1.3.2, 3.1.3.26, 3.1.3.3, 3.1.3.8
   H2O + O-phospho-L-serine <-> L-serine + phosphate  (intracellular)
   Genes: Cp162_1641

4. 5,10-Methylenetetrahydrofolate:glycine hydroxymethyltransferase (MNXR2619_i), EC 2.1.2.1
   (6R)-5,10-methylenetetrahydrofolate + H2O + glycine <-> L-serine + (6S)-5,6,7,8-tetrahydrofolate  (intracellular)
   Genes: Cp162_0727 or Cp162_1438

5. L-serine ammonia-lyase (MNXR4812_i), EC 4.2.1.13, 4.3.1.15, 4.3.1.17, 4.3.1.19
   NH4(+) + pyruvate <-> L-serine  (intracellular)
   Genes: Cp162_0363 or Cp162_1155

6. L-serine hydro-lyase [adding 1-C-(indol-3-yl)glycerol 3-phosphate; L-tryptophan and glyceraldehyde-3-phosphate-forming] (MNXR5139_i), EC 4.2.1.20
   H2O + D-glyceraldehyde 3-phosphate + L-tryptophan zwitterion <-> L-serine + (1S,2R)-1-C-(indol-3-yl)glycerol 3-phosphate(2-)  (intracellular)
   Genes: Cp162_2066 or Cp162_2067

7. L-serine hydro-lyase (adding hydrogen sulfide, L-cysteine-forming) (MNXR35532_i), EC 4.2.1.22, 4.4.1.1
   H2O + L-cysteine zwitterion <-> H(+) + L-serine + hydrogen sulfide  (intracellular)
   Genes: Cp162_0618

8. L-Serine:glyoxylate aminotransferase (MNXR5465_i), EC 2.6.1.45
   L-serine + glyoxylate <-> glycine + 3-hydroxypyruvate  (intracellular)
   Genes: Cp162_0727

9. glycine:lipoylprotein oxidoreductase (decarboxylating and acceptor-aminomethylating) (MNXR55549_i), EC 1.4.4.2
   CO(2) + S(8)-aminomethyldihydrolipoylprotein <-> glycine + lipoylprotein  (intracellular)
   Genes: Cp162_1437

10. dihydrolipoylprotein:NAD+ oxidoreductase (MNXR2572_i), EC 1.8.1.4
   H(+) + NADH(2-) + lipoylprotein <-> dihydrolipoylprotein + NAD(+)  (intracellular)
   Genes: Cp162_0237 or Cp162_0473

11. S-aminomethyldihydrolipoylprotein:(6S)-tetrahydrofolate aminomethyltransferase (ammonia-forming) (MNXR55550_i), EC 2.1.2.10
   NH4(+) + dihydrolipoylprotein + (6R)-5,10-methylenetetrahydrofolate <-> (6S)-5,6,7,8-tetrahydrofolate + S(8)-aminomethyldihydrolipoylprotein  (intracellular)
   Genes: Cp162_1438 or Cp162_0727

12. 3-Phospho-D-glycerate:NAD+ 2-oxidoreductase (MNXR4184_i), EC 1.1.1.95
   H(+) + NADH(2-) + 3-phospho-hydroxypyruvate <-> 3-phospho-D-glycerate + NAD(+)  (intracellular)
   Genes: Cp162_0894

13. 2-Phospho-D-glycerate 2,3-phosphomutase (MNXR4195_i), EC 5.4.2.1, 5.4.2.4
   3-phospho-D-glycerate <-> 2-phospho-D-glycerate  (intracellular)
   Genes: Cp162_0255 or Cp162_1466 or Cp162_1553 or Cp162_1956

14. ATP:(R)-glycerate 3-phosphotransferase (MNXR2756_i), EC 2.7.1.31
   H(+) + 3-phospho-D-glycerate + ADP <-> D-glycerate + ATP  (intracellular)
   Genes: Cp162_1340

15. L-Homoserine:NAD+ oxidoreductase (MNXR3044_i), EC 1.1.1.3
   H(+) + NADH(2-) + L-aspartate 4-semialdehyde <-> L-homoserine zwitterion + NAD(+)  (intracellular)
   Genes: Cp162_0832

16. ATP:L-homoserine O-phosphotransferase (MNXR3047_i), EC 2.7.1.39
   H(+) + O-phosphonato-L-homoserine(2-) + ADP <-> ATP + L-homoserine zwitterion  (intracellular)
   Genes: Cp162_0833

17. L-homoserine:NADP+ oxidoreductase (MNXR3045_i), EC 1.1.1.3
   H(+) + L-aspartate 4-semialdehyde + NADPH <-> L-homoserine zwitterion + NADP(+)  (intracellular)
   Genes: Cp162_0832

18. L-Aspartate-4-semialdehyde:NADP+ oxidoreductase (phosphorylating) (MNXR832_i), EC 1.2.1.11
   H(+) + 4-phosphonato-L-aspartic acid(2-) + NADPH <-> L-aspartate 4-semialdehyde + NADP(+) + phosphate  (intracellular)
   Genes: Cp162_0176

19. R08558 (MNXR18214_i), EC 1.1.1.-, 1.1.1.1
   H(+) + betaine aldehyde + NADPH <-> NADP(+) + choline  (intracellular)
   Genes: Cp162_1760

20. choline:acceptor 1-oxidoreductase (MNXR56289_i), EC 1.1.99.1
   choline + an oxidized electron acceptor <-> AH2 + betaine aldehyde  (intracellular)
   Genes: Cp162_1760

21. R08557 (MNXR1151_i), EC 1.1.1.-, 1.1.1.1, 1.1.99.1
   H(+) + NADH(2-) + betaine aldehyde <-> NAD(+) + choline  (intracellular)
   Genes: Cp162_1760

22. ATP:L-aspartate 4-phosphotransferase (MNXR861_i), EC 2.7.2.4
   ATP + L-aspartate(1-) <-> 4-phosphonato-L-aspartic acid(2-) + ADP  (intracellular)
   Genes: Cp162_0174

23. 3-Phosphoserine:2-oxoglutarate aminotransferase (MNXR32268_i), EC 2.6.1.52
   2-oxoglutarate + O-phospho-L-serine <-> 3-phospho-hydroxypyruvate + L-glutamate  (intracellular)
   Genes: Cp162_0601

24. O-phospho-L-homoserine phosphate-lyase (adding water;L-threonine-forming) (MNXR5064_i), EC 4.2.3.1, 4.2.99.2
   O-phosphonato-L-homoserine(2-) + H2O <-> L-threonine zwitterion + phosphate  (intracellular)
   Genes: Cp162_1454

Genes: Cp162_0255, Cp162_1466, Cp162_1553, Cp162_1956, Cp162_1760, Cp162_1340, Cp162_0894, Cp162_0618, Cp162_0174, Cp162_0601, Cp162_1641, Cp162_0727, Cp162_1438, Cp162_1454, Cp162_0176, Cp162_0363, Cp162_1155, Cp162_0833, Cp162_1437, Cp162_0832, Cp162_0237, Cp162_0473, Cp162_2066, Cp162_2067, Cp162_1046